AGORA2 Eubacterium rectale ERR1203958: Glyoxylate and dicarboxylate metabolism
Organism: Eubacterium rectale ERR1203958
4 reactions and 8 genes.

1. Glyoxylate Oxidase
   glyoxylate + H2O + NAD+ -> 2 H+ + NADH + oxalate(2-)  (cytosol)
   Genes: ERR1203958.contigs.RAST.CDS.2670
   MetaNetX MNXR100304

2. lacaldehyde reductase (S-propane-1,2-diol forming), EC 1.1.1.77
   H+ + (S)-lactaldehyde + NADH <-> (S)-propane-1,2-diol + NAD+  (cytosol)
   Genes: ERR1203958.contigs.RAST.CDS.2618
   Rhea 15936; KEGG R02258; MetaNetX MNXR95714

3. Phosphoglycolate Phosphatase, EC 3.1.3.18
   2-phosphonatoglycolate(3-) + H2O -> glycolate + phosphate  (cytosol)
   Genes: ERR1203958.contigs.RAST.CDS.2012 or ERR1203958.contigs.RAST.CDS.1477
   MetaNetX MNXR4193

4. L(+)-tartrate dehydratase, EC 4.2.1.32
   L-tartrate -> H2O + Oxaloacetate  (cytosol)
   Genes: (ERR1203958.contigs.RAST.CDS.457 or ERR1203958.contigs.RAST.CDS.288) or (ERR1203958.contigs.RAST.CDS.287 or ERR1203958.contigs.RAST.CDS.458)
   MetaNetX MNXR8544

Genes: ERR1203958.contigs.RAST.CDS.2670, ERR1203958.contigs.RAST.CDS.2618, ERR1203958.contigs.RAST.CDS.2012, ERR1203958.contigs.RAST.CDS.1477, ERR1203958.contigs.RAST.CDS.457, ERR1203958.contigs.RAST.CDS.288, ERR1203958.contigs.RAST.CDS.287, ERR1203958.contigs.RAST.CDS.458